Organism: Kingella oralis ATCC 51147
Category: Metabolite Pathway / Metabolic
Propagated by homology from SMP0000842

Summary
Escherichia coli can utilize D-mannose for its sole carbon and energy source. Alpha-D-mannose is introduced into the cytoplasm through a mannose PTS permease. A phosphotransferase system (PTS) takes up mannose producing D-mannose-6-phosphate which is then converted to D-fructose-6-phosphate via an isomerase. D-fructose-6-phosphate is an intermediate of glycolysis and can enter the pathways of metabolism. The first two enzymes in the pathway catalyze isomerizations that interconvert phosphorylated aldohexoses (β-D-glucose-6-phosphate, D-mannose-6-phosphate) and phosphorylated ketohexoses (D-fructose-6-phosphate). The reaction catalyzed by mannose-6-phosphate isomerase that produces D-mannose-6-phosphate is the first committed step in the biosynthesis of the activated mannose donor GDP-α-D-mannose. D-mannose-6-phosphate is then converted to GDP-D-mannose by the interaction of phosphomannomutase and mannose-1-phosphate guanylyltransferase. GDP-D-mannose produces GDP-L-fucose beginning with the dehydration to GDP-4-dehydro-6-deoxy-D-mannose. GDP-fucose is synthesized by a two step epimerase and reductase of GDP-4-dehydro-6-deoxy-D-mannose. L-fucose then enters the colanic acid building blocks biosynthesis pathway.

Pathway: Mannose Metabolism (SMP0406283)